One subsystem of 1249654.3 (emmamglass/PATHGENN), a genome-scale metabolic model of Ehrlichia chaffeensis str. Osceola: 6 reactions and 7 genes.
The model file names no subsystems; reactions are grouped by the subsystem or pathway that their identifiers have in BiGG, VMH, KEGG or MetaCyc, so a group may be only a fragment of its pathway.
The model names genes by KEGG entries, such as ech:ECH_0324. These are probably homologs, not this organism's own genes.

1. Methenyltetrahydrofolate Cyclohydrolase, EC 3.5.4.9
   H+ + 10-Formyltetrahydrofolate <-> 5-10-Methenyltetrahydrofolate + H2O  (cytosol)
   Genes: ech:ECH_0324

2. Methylenetetrahydrofolate Dehydrogenase (Nadp+), EC 1.5.1.5
   NADPH + 5-10-Methenyltetrahydrofolate <-> NADP + 5-10-Methylenetetrahydrofolate  (cytosol)
   Genes: ech:ECH_0324

3. N2-Formyl-N1-(5-phospho-D-ribosyl)glycinamide formyltransferase, EC 2.1.2.2
   2 H+ + Tetrahydrofolate + N-Formyl-GAR <-> H2O + 5-10-Methenyltetrahydrofolate + GAR  (cytosol)
   Genes: echj:ECHJAX_0744

4. 10-Formyltetrahydrofolate:L-methionyl-tRNA N-formyltransferase, EC 2.1.2.9
   L-Methionyl-tRNA + 10-Formyltetrahydrofolate <-> N-Formylmethionyl-tRNA + H+ + Tetrahydrofolate  (cytosol)
   Genes: ech:ECH_0897 or eat:EAT1b_2867 or tmr:Tmar_0918

5. 5-Formyltetrahydrofolate Cyclo-Ligase, EC 6.3.3.2
   5-Formyltetrahydrofolate + ATP -> ADP + Phosphate + 5-10-Methenyltetrahydrofolate  (cytosol)
   Genes: ech:ECH_0541

6. RXN-6321, EC 2.1.2.10
   H+ + 5-Formyltetrahydrofolate -> H2O + 5-10-Methenyltetrahydrofolate  (cytosol)
   Genes: mym:A176_000558

Genes: ech:ECH_0324, ech:ECH_0897, eat:EAT1b_2867, tmr:Tmar_0918, ech:ECH_0541, mym:A176_000558, echj:ECHJAX_0744

Subsystem: One carbon pool by folate